KBase model GCF_000026325.1: Propanoate metabolism
Organism: Escherichia coli UMN026
15 reactions and 22 genes.
The model file names no subsystems; reactions are grouped by the subsystem or pathway that their identifiers have in BiGG, VMH, KEGG or MetaCyc, so a group may be only a fragment of its pathway.

- 1,2-Propanediol → H2O + Propanal in the cytosol. Propane-1,2-diol hydro-lyase (EC 4.2.1.28), encoded by ECUMN_2336 or ECUMN_2338 or ECUMN_2337.
- H+ + D-methylmalonyl-CoA → CO2 + Propionyl-CoA in the cytosol. (S)-methylmalonyl-CoA carboxy-lyase (propanoyl-CoA-forming) (EC 4.1.1.41, 4.1.1.94, 7.2.4.3), encoded by ECUMN_3263.
- H2O + Oxaloacetate + Propionyl-CoA → CoA + H+ + 2-Methylcitrate in the cytosol. propanoyl-CoA:oxaloacetate C-propanoyltransferase (thioester-hydrolysing, 1-carboxyethyl-forming) (EC 2.3.3.5, 4.1.3.31), encoded by ECUMN_0376.
- 2-Methylcitrate ⇌ H2O + cis-2-Methylaconitate in the cytosol. 2-Hydroxybutane-1,2,3-tricarboxylate hydro-lyase (EC 4.2.1.79), encoded by ECUMN_0377.
- Methylisocitrate ⇌ H2O + cis-2-Methylaconitate in the cytosol. (2S,3R)-3-Hydroxybutane-1,2,3-tricarboxylate hydro-lyase (EC 4.2.1.99), encoded by ECUMN_1578.
- CoA + 2-Oxobutyrate ⇌ Formate + Propionyl-CoA in the cytosol. propanoyl-CoA:formate C-propanoyltransferase (EC 2.3.1.-, 2.3.1.54), encoded by (ECUMN_4482 and ECUMN_3598 and ECUMN_1096 and ECUMN_1011) or ECUMN_3598.
- Phosphate + Propionyl-CoA ⇌ CoA + Propionyl phosphate in the cytosol. propanoyl-CoA:phosphate propanoyltransferase (EC 2.3.1.-, 2.3.1.222, 2.3.1.8), encoded by ECUMN_2636.
- ATP + Propionate ⇌ ADP + Propionyl phosphate in the cytosol. ATP:propanoate phosphotransferase (EC 2.7.2.1, 2.7.2.15), encoded by (ECUMN_3599 and ECUMN_2635) or ECUMN_3599.
- ATP + CoA + Propionate ⇌ ADP + Phosphate + Propionyl-CoA in the cytosol. Propanoate:CoA ligase (ADP-forming) (EC 6.2.1.13), encoded by ECUMN_4605 and ECUMN_0378.
- Methylisocitrate ⇌ Pyruvate + Succinate in the cytosol. (2S,3R)-3-hydroxybutane-1,2,3-tricarboxylate pyruvate-lyase (succinate-forming) (EC 4.1.3.30), encoded by ECUMN_0375.
- Glycerone-phosphate → Phosphate + 2-Oxopropanal in the cytosol. glycerone-phosphate phosphate-lyase (methylglyoxal-forming) (EC 4.2.3.3), encoded by ECUMN_1153.
- PPi + Propionyladenylate → ATP + Propionate in the cytosol. ATP:propanoate adenylyltransferase (EC 6.2.1.1, 6.2.1.17), encoded by ECUMN_4605.
- CoA + Propionyladenylate → AMP + H+ + Propionyl-CoA in the cytosol. Propionyladenylate:CoA propionyltransferase (EC 6.2.1.1, 6.2.1.17), encoded by ECUMN_4605.
- NAD + 1,2-Propanediol ⇌ NADH + H+ + L-Lactaldehyde in the cytosol. Propane-1,2-diol:NAD+ oxidoreductase (EC 1.1.1.77), encoded by ECUMN_3128.
- Acetate + Acetoacetyl-CoA ⇌ Acetyl-CoA + Acetoacetate in the cytosol. Acetoacetyl-CoA:acetate CoA-transferase (EC 2.8.3.-, 2.8.3.8), encoded by ECUMN_2560 and ECUMN_1983 and ECUMN_2559.